lane122s000601_bin.8.s (franciscozorrilla/soil_auxo): Arginine and proline metabolism
Organism: an organism or community that the file does not name
17 reactions and 12 genes.
The model file names no subsystems; reactions are grouped by the subsystem or pathway that their identifiers have in BiGG, VMH, KEGG or MetaCyc, so a group may be only a fragment of its pathway.

1. Acetylornithine transaminase, EC 2.6.1.11
   N2-Acetyl-L-ornithine + 2-Oxoglutarate <-> N-Acetyl-L-glutamate 5-semialdehyde + L-Glutamate  (cytosol)
   Genes: NODE_85_length_3080_cov_1_584083_5

2. Ornithine transaminase, EC 2.6.1.13
   2-Oxoglutarate + Ornithine <-> L-Glutamate 5-semialdehyde + L-Glutamate  (cytosol)
   Genes: NODE_85_length_3080_cov_1_584083_5

3. Carbamoyl-phosphate synthase (glutamine-hydrolysing), EC 6.3.5.5
   2 ATP + L-Glutamine + H2O + Bicarbonate -> 2 ADP + Carbamoyl phosphate + L-Glutamate + 2 H+ + Phosphate  (cytosol)
   Genes: NODE_23_length_4867_cov_1_125052_1

4. Ornithine carbamoyltransferase, EC 2.1.3.3
   Carbamoyl phosphate + Ornithine <-> L-Citrulline + H+ + Phosphate  (cytosol)
   Genes: NODE_296_length_1335_cov_1_077901_2

5. Argininosuccinate synthase, EC 6.3.4.5
   L-Aspartate + ATP + L-Citrulline -> AMP + N(omega)-(L-Arginino)succinate + H+ + Diphosphate  (cytosol)
   Genes: NODE_235_length_1668_cov_1_744815_2

6. Argininosuccinate lyase, EC 4.3.2.1
   N(omega)-(L-Arginino)succinate <-> L-Arginine + Fumarate  (cytosol)
   Genes: NODE_296_length_1335_cov_1_077901_1

7. Arginine decarboxylase, EC 4.1.1.19
   L-Arginine + H+ -> Agmatine + CO2  (cytosol)

8. Agmatinase, EC 3.5.3.11
   Agmatine + H2O -> Putrescine + Urea  (cytosol)
   Genes: NODE_115_length_2653_cov_1_017857_1

9. Trans-4-Hydroxy-L-proline:NAD+ 5-oxidoreductase Arginine and proline metabolism EC:1.5.1.2, EC 1.5.1.12
   Trans 4 Hydroxy L proline + Nicotinamide adenine dinucleotide <-> L 1 Pyrroline 3 hydroxy 5 carboxylate + 2 H+ + Nicotinamide adenine dinucleotide - reduced  (cytosol)

10. L-1-pyrroline-3-hydroxy-5-carboxylate dehydrogenase, EC 1.2.1.88, 1.5.1.12
   L 1 Pyrroline 3 hydroxy 5 carboxylate + 2 H2O + Nicotinamide adenine dinucleotide -> L erythro 4 Hydroxyglutamate + H+ + Nicotinamide adenine dinucleotide - reduced  (cytosol)

11. L erythro 4 Hydroxyglutamate2 oxoglutarate aminotransferase, EC 2.6.1.23
   2-Oxoglutarate + L erythro 4 Hydroxyglutamate -> 4 Hydroxy 2 oxoglutarate + L-Glutamate  (cytosol)
   Genes: NODE_32_length_4485_cov_0_964837_5

12. 5-methylthioribose kinase, EC 2.7.1.100
   5-Methylthio-D-ribose + ATP -> 5-Methylthio-5-deoxy-D-ribose 1-phosphate + ADP + H+  (cytosol)

13. 5-methylthioribose-1-phosphate isomerase, EC 5.3.1.23
   5-Methylthio-5-deoxy-D-ribose 1-phosphate <-> 5-Methylthio-5-deoxy-D-ribulose 1-phosphate  (cytosol)
   Genes: NODE_189_length_1970_cov_0_924459_1

14. Proline oxidase  L proline  NAD, EC 1.5.1.2, 1.5.99.8
   Nicotinamide adenine dinucleotide + L-Proline -> 1-Pyrroline-5-carboxylate + 2 H+ + Nicotinamide adenine dinucleotide - reduced  (cytosol)
   Genes: NODE_67_length_3293_cov_1_240672_1

15. 1-pyrroline-5-carboxylate dehydrogenase, EC 1.2.1.88, 1.5.1.12
   1-Pyrroline-5-carboxylate + 2 H2O + Nicotinamide adenine dinucleotide -> L-Glutamate + H+ + Nicotinamide adenine dinucleotide - reduced  (cytosol)
   Genes: NODE_67_length_3293_cov_1_240672_2

16. Succinate-semialdehyde dehydrogenase (NAD), EC 1.2.1.16, 1.2.1.24
   H2O + Nicotinamide adenine dinucleotide + Succinic semialdehyde -> 2 H+ + Nicotinamide adenine dinucleotide - reduced + Succinate  (cytosol)
   Genes: NODE_100_length_2852_cov_1_488288_4 or NODE_285_length_1393_cov_1_262158_1

17. Succinate-semialdehyde dehydrogenase (NADP), EC 1.2.1.16, 1.2.1.79
   H2O + Nicotinamide adenine dinucleotide phosphate + Succinic semialdehyde -> 2 H+ + Nicotinamide adenine dinucleotide phosphate - reduced + Succinate  (cytosol)
   Genes: NODE_100_length_2852_cov_1_488288_4

Genes: NODE_85_length_3080_cov_1_584083_5, NODE_115_length_2653_cov_1_017857_1, NODE_296_length_1335_cov_1_077901_1, NODE_235_length_1668_cov_1_744815_2, NODE_23_length_4867_cov_1_125052_1, NODE_32_length_4485_cov_0_964837_5, NODE_189_length_1970_cov_0_924459_1, NODE_296_length_1335_cov_1_077901_2, NODE_67_length_3293_cov_1_240672_2, NODE_67_length_3293_cov_1_240672_1, NODE_100_length_2852_cov_1_488288_4, NODE_285_length_1393_cov_1_262158_1